One subsystem of 794851.3 (emmamglass/PATHGENN), a genome-scale metabolic model of Helicobacter pylori Sat464: 14 reactions and 14 genes.
The model file names no subsystems; reactions are grouped by the subsystem or pathway that their identifiers have in BiGG, VMH, KEGG or MetaCyc, so a group may be only a fragment of its pathway.
Gene identifiers with a prefix, such as hpt:HPSAT_01545, appear to be sequence matches in KEGG and can belong to other species.

reaction | equation | compartment | EC | gene rule | PMID
2-Oxosuccinamate amidohydrolase | 2-Oxosuccinamate + H2O <-> NH3 + Oxaloacetate | cytosol | 3.5.1.-, 3.5.1.3 | hpt:HPSAT_01545 | -
2-oxoglutarate-glutamate aminotransferase | 2-Oxoglutarate + L-Aspartate <-> L-Glutamate + Oxaloacetate | cytosol | 2.6.1.1 | hpt:HPSAT_03430 | -
(S)-1-Pyrroline-5-Carboxylate:Nadp+ Oxidoreductase | 1-Pyrroline-5-carboxylate + 2 H2O + NADP <-> NADPH + L-Glutamate + H+ | cytosol | 1.5.1.12 | hpt:HPSAT_00270 | -
1-Pyrroline-5-Carboxylate Dehydrogenase | 2 H2O + NAD + 1-Pyrroline-5-carboxylate <-> NADH + L-Glutamate + H+ | cytosol | 1.5.1.12 | hpt:HPSAT_00270 | -
GOGAT | NADP + 2 L-Glutamate <-> NADPH + 2-Oxoglutarate + L-Glutamine + H+ | cytosol | 1.4.1.13 | fpe:Ferpe_2010 | -
2-Oxoglutaramate amidohydrolase | 2-Oxoglutaramate + H2O <-> 2-Oxoglutarate + NH3 | cytosol | 3.5.1.-, 3.5.1.111, 3.5.1.3 | hpt:HPSAT_01545 | -
Glutamate Dehydrogenase 2 | H2O + NADP + L-Glutamate <-> NADPH + NH3 + 2-Oxoglutarate + H+ | cytosol | 1.4.1.3, 1.4.1.4 | fpe:Ferpe_2010 or hpt:HPSAT_05125 | -
GLUN | H2O + L-Glutamine -> NH3 + L-Glutamate | cytosol | 3.5.1.2, 3.5.1.38, 6.3.5.4 | haxi:HAALTHF_04080n or hpt:HPSAT_05965 or hpt:HPSAT_04495 | -
Glutamate-Ammonia Ligase | ATP + NH3 + L-Glutamate -> ADP + Phosphate + L-Glutamine + H+ | cytosol | 6.3.1.2 | hhq:HPSH169_02625 | -
Glucosamine--Fructose-6-Phosphate Aminotransferase (Isomerizing) | L-Glutamine + D-fructose-6-phosphate <-> L-Glutamate + D-Glucosamine phosphate | cytosol | 2.6.1.16 | hpt:HPSAT_07365 | -
Alanine--Glyoxylate Aminotransferase | L-Alanine + Glyoxalate <-> Pyruvate + Glycine | cytosol | 2.6.1.44 | psyc:DABAL43B_1131 | -
L-Alanine:NAD+ oxidoreductase (deaminating) | H2O + NAD + L-Alanine <-> NADH + NH3 + Pyruvate + H+ | cytosol | 1.4.1.1 | hpt:HPSAT_07415 | -
ASNN | L-Asparagine + H2O -> NH3 + L-Aspartate | cytosol | 3.5.1.1, 3.5.1.38 | hpt:HPSAT_03200 | -
L-Aspartate ammonia-lyase | L-Aspartate <-> NH3 + Fumarate | cytosol | 3.5.1.38, 4.3.1.1 | hhp:HPSH112_03770 | -

Subsystem: Alanine, aspartate and glutamate metabolism